Pathway: Lysine degradation - Streptococcus sp. VT 162
KEGG pathway stv00310
Organism: Streptococcus sp. VT 162 (Prokaryotes > Bacteria > Bacilli > Streptococcus)
Genes are placed on KEGG's reference pathway by orthology. The organism may not use every step.
Class: Metabolism > Amino acid metabolism

Reactions:
  Acetoacetyl-CoA => Acetyl-CoA. 2 Acetyl-CoA <=> CoA + Acetoacetyl-CoA (R00238, EC 2.3.1.9). Catalysed by acetyl-CoA C-acetyltransferase: V470_09655.
  L-Lysine <=> D-Lysine (R00460, EC 5.1.1.10). Catalysed by amino-acid racemase: V470_00280.
  Enzyme N6-(dihydrolipoyl)lysine => Enzyme N6-(lipoyl)lysine. Enzyme N6-(dihydrolipoyl)lysine + NAD+ <=> Enzyme N6-(lipoyl)lysine + NADH + H+ (R07618, EC 1.8.1.4). Catalysed by dihydrolipoyl dehydrogenase: V470_04575.
